Organism: Saccharomyces cerevisiae
Category: Metabolite Pathway / Metabolic

## Summary
The biosynthesis of cardiolipin (CL) begins in the endoplasmic reticulum. Glycerone phosphate interacts with an NADPH resulting in the release of NADP and glycerol 3-phosphate. Glycerol 3-phosphate reacts with glycerol-3-phosphate O-acyltransferase resulting in the release of 1-acyl-sn-glycerol 3-phosphate (lysophosphatidic acid or LysoPA). The resulting compound reacts with an acyl-CoA via lysophosphatidate acyltransferase, resulting in the release of a phosphatidic acid (PA or 1,2-diacyl-sn-glycerol 3-phosphate). Phosphatidic acid is transported to the mitochondrial outer membrane. Once in, it gets transported into the mitochondrial inner membrane. The phosphatidic acid reacts with cytidine triphosphate through a phosphatidate cytidyltransferase resulting in the release of a CDP-diacylglycerol (CDP-DG). The resulting compound reacts with a glycerol 3-phosphate through a CDP-diacylglycerol-glycerol-3-phosphate 3-phosphatidyltransferase resulting in the release of cytidine monophosphate and phosphatidylglycerophosphate (PGP). PGP reacts with phosphatidylglycerophosphatase GEP4 resulting in the release of phosphatidylglycerol (PG). PG reacts with a CDP-DG through a cardiolipin synthase resulting in the release of CL and cytidine monophosphate. Cardiolipin remodelling begins with the removal of an acyl chain to form 1-monolysocardiolipin (1-MLCL) via the lipase Cld1p. This is followed by the enzyme Taz1p transferring an acyl chain from a phospholipid (e.g. phosphatidylcholine) to reform cardiolipin.

## Reactions
1. Hydrogen Ion + Glycerone phosphate + NADPH => NADP + Glycerol 3-phosphate
2. (2E)-Hexadecenoyl-CoA + Glycerol 3-phosphate => Coenzyme A + 1-palmitoylglycerol 3-phosphate; catalyst: Glycerol-3-phosphate O-acyltransferase (GPT2, SCT1)
3. Palmityl-CoA + 1-palmitoylglycerol 3-phosphate => Coenzyme A + PA(14:1(11Z)/14:1(11Z)); catalyst: oleoyl-CoA: lysophosphatidate acyltransferase (LOA1, ALE1, TGL4, SLC1, TGL5)
4. Transport: PA(14:1(11Z)/14:1(11Z)) [Mitochondrial Outer Membrane] => PA(14:1(11Z)/14:1(11Z)) [Inner Membrane]; transporter: Ups1/Mdm35p heterodimer (UPS1, MDM35)
5. Transport: PA(14:1(11Z)/14:1(11Z)) [Endoplasmic Reticulum] => PA(14:1(11Z)/14:1(11Z)) [Mitochondrial Outer Membrane]; transporter: ERMES COMPLEX (MMM1, MDM12, MDM10, MDM34)
6. Cytidine triphosphate + PA(14:1(11Z)/14:1(11Z)) + Hydrogen Ion => Pyrophosphate + CDP-DG(14:1(11Z)/14:1(11Z)); catalyst: Phosphatidate cytidylyltransferase (CDS1, TAM41); EC 2.7.7.41
7. CDP-DG(14:1(11Z)/14:1(11Z)) + Glycerol 3-phosphate => Cytidine monophosphate + PGP(16:0/16:0) + Hydrogen Ion; catalyst: CDP-diacylglycerol--glycerol-3-phosphate 3-phosphatidyltransferase (PGS1); EC 2.7.8.5
8. Water + PGP(16:0/16:0) => PG(16:0/16:0) + Phosphate; catalyst: Phosphatidylglycerophosphatase GEP4, mitochondrial (GEP4); EC 3.1.3.27
9. PG(16:0/16:0) + CDP-DG(14:1(9Z)/24:1(9Z)) => Cytidine monophosphate + CL(14:1(11Z)/14:1(11Z)/14:1(9Z)/24:1(9Z)) + Hydrogen Ion; catalyst: Cardiolipin synthase (CMP-forming) (CRD1); EC 2.7.8.41
10. CL(14:1(11Z)/14:1(11Z)/14:1(9Z)/24:1(9Z)) => CL(14:1(11Z)/14:1(11Z)/14:1(9Z)/24:1(9Z)) (the change is not specified)
11. CL(14:1(11Z)/14:1(11Z)/14:1(9Z)/24:1(9Z)) => 1-MLCL(0:0/16:0/16:0/16:0); catalyst: lipase Cldp1 (CENPK1137D_3078)
12. 1-MLCL(0:0/16:0/16:0/16:0) => 2-MLCL(16:0/16:0/16:0/0:0)
13. 2-MLCL(16:0/16:0/16:0/0:0) => 2-MLCL(16:0/16:0/16:0/0:0) (the change is not specified)
14. 2-MLCL(16:0/16:0/16:0/0:0) => CL(14:1(11Z)/14:1(11Z)/14:1(9Z)/24:1(9Z)); catalyst: transacylase Taz1p (CENPK1137D_1833)

## Proteins
Glycerol-3-phosphate O-acyltransferase 2 (GPT2, P36148); Glycerol-3-phosphate O-acyltransferase 1 (SCT1, P32784); acyl-CoA:lyso-phospholipid acyltransferase (ALE1, Q08548); Probable 1-acyl-sn-glycerol-3-phosphate acyltransferase (SLC1, P33333); Lipase 4 (TGL4, P36165); Lysophosphatidic acid:oleoyl-CoA acyltransferase 1 (LOA1, Q06508); Lipase 5 (TGL5, Q12043); CDP-diacylglycerol--glycerol-3-phosphate 3-phosphatidyltransferase (PGS1, P25578); Phosphatidate cytidylyltransferase, mitochondrial (TAM41, P53230); Phosphatidylglycerophosphatase GEP4, mitochondrial (GEP4, P38812); Protein UPS1, mitochondrial (UPS1, Q05776); Mitochondrial distribution and morphology protein 34 (MDM34, P53083); Phosphatidate cytidylyltransferase (CDS1, P38221); Mitochondrial distribution and morphology protein 35 (MDM35, O60200); Maintenance of mitochondrial morphology protein 1 (MMM1, P41800); Mitochondrial distribution and morphology protein 10 (MDM10, P18409); Mitochondrial distribution and morphology protein 12 (MDM12, Q92328); Cardiolipin synthase (CMP-forming) (CRD1, Q07560); lipase Cldp1 (CENPK1137D_3078, N1P9W4); transacylase Taz1p (CENPK1137D_1833, N1NWI7)

## Metabolites
(2E)-Hexadecenoyl-CoA; 1-MLCL(0:0/16:0/16:0/16:0); 1-palmitoylglycerol 3-phosphate; 2-MLCL(16:0/16:0/16:0/0:0); CDP-DG(14:1(11Z)/14:1(11Z)); CDP-DG(14:1(9Z)/24:1(9Z)); CL(14:1(11Z)/14:1(11Z)/14:1(9Z)/24:1(9Z)); Coenzyme A; Cytidine monophosphate; Cytidine triphosphate; Glycerol 3-phosphate; Glycerone phosphate; Hydrogen Ion; NADP; NADPH; PA(14:1(11Z)/14:1(11Z)); PG(16:0/16:0); PGP(16:0/16:0); Palmityl-CoA; Phosphate; Pyrophosphate; Water

## References
PMID 8196651, PMID 7961476, PMID 15210723, PMID 7476212, PMID 8789261, PMID 9169874, PMID 11544256, PMID 8196765, PMID 24374639, PMID 7608137, PMID 1332308, PMID 8972579, PMID 8203164

Pathway: Cardiolipin Biosynthesis CL(14:1(11Z)/14:1(11Z)/14:1(9Z)/24:1(9Z)) (SMP0008495, PW009353)